Cardiolipin Biosynthesis CL(14:1(11Z)/14:1(11Z)/16:0/18:1(11Z)) (SMP0008533, PW009391)

Organism: Saccharomyces cerevisiae
Category: Metabolite Pathway / Metabolic

Reactions
1. Hydrogen Ion + Glycerone phosphate + NADPH => NADP + Glycerol 3-phosphate
2. (2E)-Hexadecenoyl-CoA + Glycerol 3-phosphate => Coenzyme A + 1-palmitoylglycerol 3-phosphate; catalysed by Glycerol-3-phosphate O-acyltransferase (GPT2, SCT1)
3. Palmityl-CoA + 1-palmitoylglycerol 3-phosphate => Coenzyme A + PA(14:1(11Z)/14:1(11Z)); catalysed by oleoyl-CoA: lysophosphatidate acyltransferase (LOA1, ALE1, TGL4, SLC1, TGL5)
4. Transport: PA(14:1(11Z)/14:1(11Z)) [Mitochondrial Outer Membrane] => PA(14:1(11Z)/14:1(11Z)) [Inner Membrane]; transporter: Ups1/Mdm35p heterodimer (UPS1, MDM35)
5. Transport: PA(14:1(11Z)/14:1(11Z)) [Endoplasmic Reticulum] => PA(14:1(11Z)/14:1(11Z)) [Mitochondrial Outer Membrane]; transporter: ERMES COMPLEX (MMM1, MDM12, MDM10, MDM34)
6. Cytidine triphosphate + PA(14:1(11Z)/14:1(11Z)) + Hydrogen Ion => Pyrophosphate + CDP-DG(14:1(11Z)/14:1(11Z)); catalysed by Phosphatidate cytidylyltransferase (CDS1, TAM41); EC 2.7.7.41
7. CDP-DG(14:1(11Z)/14:1(11Z)) + Glycerol 3-phosphate => Cytidine monophosphate + PGP(16:0/16:0) + Hydrogen Ion; catalysed by CDP-diacylglycerol--glycerol-3-phosphate 3-phosphatidyltransferase (PGS1); EC 2.7.8.5
8. Water + PGP(16:0/16:0) => PG(16:0/16:0) + Phosphate; catalysed by Phosphatidylglycerophosphatase GEP4, mitochondrial (GEP4); EC 3.1.3.27
9. PG(16:0/16:0) + CDP-DG(16:0/18:1(11Z)) => Cytidine monophosphate + Hydrogen Ion + CL(14:1(11Z)/14:1(11Z)/16:0/18:1(11Z)); catalysed by Cardiolipin synthase (CMP-forming) (CRD1); EC 2.7.8.41
10. CL(14:1(11Z)/14:1(11Z)/16:0/18:1(11Z)) => CL(14:1(11Z)/14:1(11Z)/16:0/18:1(11Z)) (the change is not specified)
11. CL(14:1(11Z)/14:1(11Z)/16:0/18:1(11Z)) => 1-MLCL(0:0/16:0/16:0/16:0); catalysed by lipase Cldp1 (CENPK1137D_3078)
12. 1-MLCL(0:0/16:0/16:0/16:0) => 2-MLCL(16:0/16:0/16:0/0:0)
13. 2-MLCL(16:0/16:0/16:0/0:0) => 2-MLCL(16:0/16:0/16:0/0:0) (the change is not specified)
14. 2-MLCL(16:0/16:0/16:0/0:0) => CL(14:1(11Z)/14:1(11Z)/16:0/18:1(11Z)); catalysed by transacylase Taz1p (CENPK1137D_1833)

Proteins
Glycerol-3-phosphate O-acyltransferase 2 (GPT2, P36148); Glycerol-3-phosphate O-acyltransferase 1 (SCT1, P32784); acyl-CoA:lyso-phospholipid acyltransferase (ALE1, Q08548); Probable 1-acyl-sn-glycerol-3-phosphate acyltransferase (SLC1, P33333); Lipase 4 (TGL4, P36165); Lysophosphatidic acid:oleoyl-CoA acyltransferase 1 (LOA1, Q06508); Lipase 5 (TGL5, Q12043); CDP-diacylglycerol--glycerol-3-phosphate 3-phosphatidyltransferase (PGS1, P25578); Phosphatidate cytidylyltransferase, mitochondrial (TAM41, P53230); Phosphatidylglycerophosphatase GEP4, mitochondrial (GEP4, P38812); Protein UPS1, mitochondrial (UPS1, Q05776); Mitochondrial distribution and morphology protein 34 (MDM34, P53083); Phosphatidate cytidylyltransferase (CDS1, P38221); Mitochondrial distribution and morphology protein 35 (MDM35, O60200); Maintenance of mitochondrial morphology protein 1 (MMM1, P41800); Mitochondrial distribution and morphology protein 10 (MDM10, P18409); Mitochondrial distribution and morphology protein 12 (MDM12, Q92328); Cardiolipin synthase (CMP-forming) (CRD1, Q07560); lipase Cldp1 (CENPK1137D_3078, N1P9W4); transacylase Taz1p (CENPK1137D_1833, N1NWI7)

Metabolites
(2E)-Hexadecenoyl-CoA; 1-MLCL(0:0/16:0/16:0/16:0); 1-palmitoylglycerol 3-phosphate; 2-MLCL(16:0/16:0/16:0/0:0); CDP-DG(14:1(11Z)/14:1(11Z)); CDP-DG(16:0/18:1(11Z)); CL(14:1(11Z)/14:1(11Z)/16:0/18:1(11Z)); Coenzyme A; Cytidine monophosphate; Cytidine triphosphate; Glycerol 3-phosphate; Glycerone phosphate; Hydrogen Ion; NADP; NADPH; PA(14:1(11Z)/14:1(11Z)); PG(16:0/16:0); PGP(16:0/16:0); Palmityl-CoA; Phosphate; Pyrophosphate; Water

Description
The biosynthesis of cardiolipin (CL) begins in the endoplasmic reticulum. Glycerone phosphate interacts with an NADPH resulting in the release of NADP and glycerol 3-phosphate. Glycerol 3-phosphate reacts with glycerol-3-phosphate O-acyltransferase resulting in the release of 1-acyl-sn-glycerol 3-phosphate (lysophosphatidic acid or LysoPA). The resulting compound reacts with an acyl-CoA via lysophosphatidate acyltransferase, resulting in the release of a phosphatidic acid (PA or 1,2-diacyl-sn-glycerol 3-phosphate). Phosphatidic acid is transported to the mitochondrial outer membrane. Once in, it gets transported into the mitochondrial inner membrane. The phosphatidic acid reacts with cytidine triphosphate through a phosphatidate cytidyltransferase resulting in the release of a CDP-diacylglycerol (CDP-DG). The resulting compound reacts with a glycerol 3-phosphate through a CDP-diacylglycerol-glycerol-3-phosphate 3-phosphatidyltransferase resulting in the release of cytidine monophosphate and phosphatidylglycerophosphate (PGP). PGP reacts with phosphatidylglycerophosphatase GEP4 resulting in the release of phosphatidylglycerol (PG). PG reacts with a CDP-DG through a cardiolipin synthase resulting in the release of CL and cytidine monophosphate. Cardiolipin remodelling begins with the removal of an acyl chain to form 1-monolysocardiolipin (1-MLCL) via the lipase Cld1p. This is followed by the enzyme Taz1p transferring an acyl chain from a phospholipid (e.g. phosphatidylcholine) to reform cardiolipin.

References
PMID 8196651, PMID 7961476, PMID 15210723, PMID 7476212, PMID 8789261, PMID 9169874, PMID 11544256, PMID 8196765, PMID 24374639, PMID 7608137, PMID 1332308, PMID 8972579, PMID 8203164